AGORA2 Streptococcus agalactiae str Gottschalk 2864: Squalene and cholesterol synthesis
Organism: Streptococcus agalactiae str Gottschalk 2864
7 reactions and 14 genes.

1. (2E,6E)-farnesyl-diphosphate diphosphate-lyase(alpha-farnesene-forming) (FDPDPL)
   Farnesyl diphosphate <-> alpha-Farnesene + Diphosphate  (cytosol)
   Genes: WP_001269902.1 or SAG0212_RS117795

2. Hydroxymethylglutaryl CoA reductase (ir) (HMGCOARxi), EC 1.1.1.88
   2 proton + Hydroxymethylglutaryl-CoA + 2 Nicotinamide adenine dinucleotide - reduced -> Coenzyme A + (R)-mevalonate + 2 Nicotinamide adenine dinucleotide  (cytosol)
   Genes: SAG0212_RS117485

3. Mevalonate Kinase (ATP) Cytosol (MEVK1c)
   ATP + (R)-mevalonate -> (R)-5-phosphonatomevalonate(3-) + ADP + proton  (cytosol)
   Genes: (SAG0212_RS117530 or WP_000659719.1) or (SAG0212_RS113970 or scrK [WP_000164274.1])

4. Phosphomevalonate Kinase, Cytosol (PMEVKc)
   (R)-5-phosphonatomevalonate(3-) + ATP -> (R)-5-Diphosphomevalonate + ADP  (cytosol)
   Genes: SAG0212_RS117520 or WP_000241520.1

5. Diphosphomevalonate Decarboxylase, Cytosol (DPMVDc)
   (R)-5-Diphosphomevalonate + ATP -> ADP + Carbon dioxide + Isopentenyl diphosphate + hydrogenphosphate  (cytosol)
   Genes: SAG0212_RS117525 or WP_000348826.1

6. Isopentenyl-Diphosphate D-Isomerase (IPDDI), EC 5.3.3.2
   Isopentenyl diphosphate <-> Dimethylallyl diphosphate  (cytosol)
   Genes: SAG0212_RS117515

7. Hydroxymethylglutaryl CoA synthase (HMGCOAS), EC 2.3.3.10
   Coenzyme A + proton + Hydroxymethylglutaryl-CoA <-> Acetoacetyl-CoA + Acetyl-CoA + Water  (cytosol)
   Genes: WP_001244949.1 or SAG0212_RS117480